Pathway: Metabolic pathways - Eurypyga helias (sunbittern) (part 5 of 10)
KEGG pathway ehs01100
Organism: Eurypyga helias (sunbittern) (Eukaryotes > Animals > Birds > other Neoaves)
Projected from a reference pathway through KEGG orthologs, so not all of it need apply to this organism.

## Inositol phosphate metabolism, Ins(1,3,4,5)P4 => Ins(1,3,4)P3 => myo-inositol (module M00131, partly present)
4. 1D-myo-Inositol 3-phosphate <=> myo-Inositol. 1D-myo-Inositol 3-phosphate + H2O <=> myo-Inositol + Orthophosphate (R01187, EC 3.1.3.25). Catalysed by myo-inositol-1(or 4)-monophosphatase: IMPA2 (104503531), IMPA1 (104507273).

## Melatonin biosynthesis, animals, tryptophan => serotonin => melatonin (module M00037, partly present)
1. L-Tryptophan <=> 5-Hydroxy-L-tryptophan. Tetrahydrobiopterin + L-Tryptophan + Oxygen <=> 5-Hydroxy-L-tryptophan + Dihydrobiopterin + H2O (R01814, EC 1.14.16.4). Catalysed by tryptophan 5-monooxygenase: TPH1 (104502752), 104505787.
2. 5-Hydroxy-L-tryptophan <=> Serotonin. 5-Hydroxy-L-tryptophan <=> Serotonin + CO2 (R02701, EC 4.1.1.28). Catalysed by aromatic-L-amino-acid/L-tryptophan decarboxylase: DDC.
3. Serotonin <=> N-Acetylserotonin. Reaction R02911. No gene is listed for this step.
4. N-Acetylserotonin <=> Melatonin. S-Adenosyl-L-methionine + N-Acetylserotonin <=> S-Adenosyl-L-homocysteine + Melatonin (R03130, EC 2.1.1.4). Catalysed by acetylserotonin O-methyltransferase: ASMT (104517355).

## Propanoyl-CoA metabolism, propanoyl-CoA => succinyl-CoA (module M00741, partly present)
1. Propanoyl-CoA <=> (S)-Methylmalonyl-CoA. ATP + Propanoyl-CoA + HCO3- <=> ADP + Orthophosphate + (S)-Methylmalonyl-CoA (R01859, EC 6.4.1.3). Catalysed by propionyl-CoA carboxylase beta subunit: PCCB (104511706).
2. (S)-Methylmalonyl-CoA <=> (R)-Methylmalonyl-CoA. (R)-Methylmalonyl-CoA <=> (S)-Methylmalonyl-CoA (R02765, EC 5.1.99.1). Catalysed by methylmalonyl-CoA/ethylmalonyl-CoA epimerase: MCEE (104505267).
3. (R)-Methylmalonyl-CoA <=> Succinyl-CoA (R00833, EC 5.4.99.2). Catalysed by methylmalonyl-CoA mutase: MMUT (104511336).

## Glycine cleavage system (module M00621, partly present)
1. Glycine + Lipoylprotein <=> [Protein]-S8-aminomethyldihydrolipoyllysine + CO2 (R03425, EC 1.4.4.2). Catalysed by glycine cleavage system P protein (glycine dehydrogenase): GLDC.
2. [Protein]-S8-aminomethyldihydrolipoyllysine + Tetrahydrofolate <=> Dihydrolipoylprotein + 5,10-Methylenetetrahydrofolate + Ammonia. Reaction R04125. No gene is listed for this step.
3. Dihydrolipoylprotein <=> Lipoylprotein. Dihydrolipoylprotein + NAD+ <=> Lipoylprotein + NADH + H+ (R03815, EC 1.8.1.4). Catalysed by dihydrolipoyl dehydrogenase: DLD.
4. From the substrate of step 2: Glycine + Tetrahydrofolate <=> Ammonia + 5,10-Methylenetetrahydrofolate. Reaction R01221 (GLDC, DLD, GCSH), as in step 10 of module M00532.

## Galactose degradation, Leloir pathway, galactose => alpha-D-glucose-1P (module M00632, partly present)
1. D-Galactose <=> alpha-D-Galactose (R10619, EC 5.1.3.3). Catalysed by aldose 1-epimerase: GALM (104503386).
2. alpha-D-Galactose <=> alpha-D-Galactose 1-phosphate. ATP + alpha-D-Galactose <=> ADP + alpha-D-Galactose 1-phosphate (R01092, EC 2.7.1.6). Catalysed by galactokinase: GALK1 (104502846).
3. alpha-D-Galactose 1-phosphate + UDP-glucose <=> UDP-alpha-D-galactose + D-Glucose 1-phosphate. Reaction R00955. No gene is listed for this step.
4. UDP-alpha-D-galactose <=> UDP-glucose. UDP-glucose <=> UDP-alpha-D-galactose (R00291, EC 5.1.3.2). Catalysed by UDP-glucose 4-epimerase: GALE (104512135).

## Dermatan sulfate degradation (module M00076, partly present)
1. Dermatan sulfate <=> (GalNAc)2 (GlcA)1 (LIdoA)1 (S)3. Reaction R07820. No gene is listed for this step.
2. (GalNAc)2 (GlcA)1 (LIdoA)1 (S)3 <=> (GalNAc)2 (GlcA)1 (LIdoA)1 (S)2. G13041 + H2O <=> G13042 + Sulfate (R07821, EC 3.1.6.13). Catalysed by iduronate 2-sulfatase: IDS (104503249).
3. (GalNAc)2 (GlcA)1 (LIdoA)1 (S)2 <=> (GalNAc)2 (GlcA)1 (S)2. G13042 + H2O <=> G12336 + L-Iduronic acid (R07822, EC 3.2.1.76). Catalysed by L-iduronidase: IDUA (104503687).
4. (GalNAc)2 (GlcA)1 (S)2 <=> (GalNAc)2 (GlcA)1 (S)1. Reaction R07823. No gene is listed for this step.
5. (GalNAc)2 (GlcA)1 (S)1 <=> DWA-2. G13043 + H2O <=> DWA-2 + N-Acetylgalactosamine (R07824, EC 3.2.1.35). Catalysed by hyaluronoglucosaminidase: 104505850, 104506465, SPAM1 (104509771), 104516783.

## Lipoic acid biosynthesis, plants and bacteria, octanoyl-ACP => dihydrolipoyl-E2/H (module M00881, partly present)
1. Octanoyl-[acp] <=> [Lipoyl-carrier protein E2]-N6-octanoyl-L-lysine. Octanoyl-[acp] + Lipoyl-carrier protein E2 <=> [Lipoyl-carrier protein E2]-N6-octanoyl-L-lysine + Acyl-carrier protein (R12427, EC 2.3.1.181). Catalysed by lipoyltransferase 1: LIPT1 (104504471).
2. [Lipoyl-carrier protein E2]-N6-octanoyl-L-lysine <=> Enzyme N6-(dihydrolipoyl)lysine. [Lipoyl-carrier protein E2]-N6-octanoyl-L-lysine + [Fe-S] cluster scaffold protein carrying a [4Fe-4S]2+ cluster + 2 S-Adenosyl-L-methionine + 2 Reduced [2Fe-2S] ferredoxin + 8 H+ <=> Enzyme N6-(dihydrolipoyl)lysine + [Fe-S] cluster scaffold protein + 2 Hydrogen sulfide + 4 Fe2+ + 2 L-Methionine + 2 5'-Deoxyadenosine + 2 Oxidized [2Fe-2S] ferredoxin (R12423, EC 2.8.1.8). Catalysed by lipoyl synthase: LIAS (104504309).
3. From the substrate of step 1: Octanoyl-[acp] <=> [Glycine cleavage system H]-N6-octanoyl-L-lysine. Reaction R12428. No gene is listed for this step.
4. [Glycine cleavage system H]-N6-octanoyl-L-lysine <=> Dihydrolipoylprotein. [Glycine cleavage system H]-N6-octanoyl-L-lysine + [Fe-S] cluster scaffold protein carrying a [4Fe-4S]2+ cluster + 2 S-Adenosyl-L-methionine + 2 Reduced [2Fe-2S] ferredoxin + 8 H+ <=> Dihydrolipoylprotein + [Fe-S] cluster scaffold protein + 2 Hydrogen sulfide + 4 Fe2+ + 2 L-Methionine + 2 5'-Deoxyadenosine + 2 Oxidized [2Fe-2S] ferredoxin (R12424, EC 2.8.1.8). Catalysed by lipoyl synthase: LIAS.

## GPI-anchor remodeling (module M00983, partly present)
1. C22970 <=> C22971. C22970 + H2O <=> C22971 + Hexadecanoic acid (R13398, EC 3.-.-.-). Catalysed by GPI inositol-deacylase: PGAP1 (104505592).
2. C22971 <=> C22963. C22971 + H2O <=> C22963 + Ethanolamine phosphate (R13399, EC 3.1.-.-). Catalysed by ethanolamine phosphate phosphodiesterase: MPPE1 (104510426).
3. C22963 <=> C22964. Reaction R13394. No gene is listed for this step.
4. C22964 <=> C22965. C22964 + Stearoyl-CoA <=> C22965 + CoA (R13396, EC 2.3.1.-). Catalysed by post-GPI attachment to proteins factor 2: PGAP2 (104511460).

## C21-Steroid hormone biosynthesis, progesterone => cortisol/cortisone (module M00109, partly present)
1. Progesterone <=> 17alpha-Hydroxyprogesterone. Progesterone + [Reduced NADPH---hemoprotein reductase] + Oxygen <=> 17alpha-Hydroxyprogesterone + [Oxidized NADPH---hemoprotein reductase] + H2O (R02211, EC 1.14.14.19). Catalysed by steroid 17alpha-monooxygenase / 17alpha-hydroxyprogesterone deacetylase: 104508633.
2. 17alpha-Hydroxyprogesterone <=> 11-Deoxycortisol. Reaction R03326. No gene is listed for this step.
3. 11-Deoxycortisol <=> Cortisol. Reaction R02843. No gene is listed for this step.
4. Cortisol <=> Cortisone. Cortisol + NADP+ <=> Cortisone + NADPH + H+ (R02836, EC 1.1.1.146). Catalysed by corticosteroid 11-beta-dehydrogenase isozyme 1: HSD11B1 (104502520), 104502674, 104510311.

## Serine biosynthesis, glycerate-3P => serine (module M00020, partly present)
1. 3-Phospho-D-glycerate <=> 3-Phosphonooxypyruvate. Reaction R01513. No gene is listed for this step.
2. 3-Phosphonooxypyruvate <=> O-Phospho-L-serine. O-Phospho-L-serine + 2-Oxoglutarate <=> 3-Phosphonooxypyruvate + L-Glutamate (R04173, EC 2.6.1.52). Catalysed by phosphoserine aminotransferase: PSAT1 (104510488).
3. O-Phospho-L-serine <=> L-Serine. O-Phospho-L-serine + H2O <=> L-Serine + Orthophosphate (R00582, EC 3.1.3.3). Catalysed by phosphoserine phosphatase: PSPH (104507398).

## Glycosaminoglycan biosynthesis, linkage tetrasaccharide (module M00057, partly present)
1. [Protein]-L-serine <=> (Xyl)1 (Ser)1. UDP-D-xylose + [Protein]-L-serine <=> UDP + G00154 (R05925, EC 2.4.2.26). Catalysed by protein xylosyltransferase: XYLT2 (104507374), XYLT1 (104514072).
2. (Xyl)1 (Ser)1 <=> (Gal)1 (Xyl)1 (Ser)1. Reaction R05926. No gene is listed for this step.
3. (Gal)1 (Xyl)1 (Ser)1 <=> (Gal)2 (Xyl)1 (Ser)1. UDP-D-galactose + G00155 <=> UDP + G00156 (R05927, EC 2.4.1.134). Catalysed by galactosylxylosylprotein 3-beta-galactosyltransferase: B3GALT6 (104508150).
4. (Gal)2 (Xyl)1 (Ser)1 <=> (Gal)2 (GlcA)1 (Xyl)1 (Ser)1. Reaction R05928. No gene is listed for this step.

## Creatine pathway (module M00047, partly present)
1. L-Arginine <=> Guanidinoacetate. L-Arginine + Glycine <=> L-Ornithine + Guanidinoacetate (R00565, EC 2.1.4.1). Catalysed by glycine amidinotransferase: GATM (104503784).
2. Guanidinoacetate <=> Creatine. Reaction R01883. No gene is listed for this step.
3. Creatine <=> Phosphocreatine. ATP + Creatine <=> ADP + Phosphocreatine (R01881, EC 2.7.3.2). Catalysed by creatine kinase: CKB (104515475), 104517394.
4. Phosphocreatine <=> Creatinine. Phosphocreatine <=> Creatinine + Orthophosphate (R07420). Non-enzymatic.

## Phosphatidylethanolamine (PE) biosynthesis, ethanolamine => PE (module M00092, partly present)
1. Ethanolamine <=> Ethanolamine phosphate. ATP + Ethanolamine <=> ADP + Ethanolamine phosphate (R01468, EC 2.7.1.82). Catalysed by ethanolamine kinase: ETNK2 (104509874); choline/ethanolamine kinase: CHKA.
2. Ethanolamine phosphate <=> CDP-ethanolamine. Reaction R02038. No gene is listed for this step.
3. CDP-ethanolamine <=> Phosphatidylethanolamine. CDP-ethanolamine + 1,2-Diacyl-sn-glycerol <=> CMP + Phosphatidylethanolamine (R02057, EC 2.7.8.1). Catalysed by ethanolaminephosphotransferase: SELENOI (104510046), 104514500.

## Phosphatidylethanolamine (PE) biosynthesis, PA => PS => PE (module M00093, partly present)
1. Phosphatidate <=> CDP-diacylglycerol. CTP + Phosphatidate <=> Diphosphate + CDP-diacylglycerol (R01799, EC 2.7.7.41). Catalysed by phosphatidate cytidylyltransferase: CDS1 (104511656), CDS2 (104514615).
2. CDP-diacylglycerol <=> Phosphatidylserine. Reaction R01800. No gene is listed for this step.
3. Phosphatidylserine <=> Phosphatidylethanolamine. Phosphatidylserine <=> Phosphatidylethanolamine + CO2 (R02055, EC 4.1.1.65). Catalysed by phosphatidylserine decarboxylase: PISD (104512963).

## Further reactions
  Obtusifoliol <=> 4alpha-Methyl-5alpha-ergosta-8,14,24(28)-trien-3beta-ol. Obtusifoliol + 3 [Reduced NADPH---hemoprotein reductase] + 3 Oxygen <=> 4alpha-Methyl-5alpha-ergosta-8,14,24(28)-trien-3beta-ol + Formate + 3 [Oxidized NADPH---hemoprotein reductase] + 4 H2O (R05731, EC 1.14.14.154). Catalysed by sterol 14alpha-demethylase: 104507543.
  Delta7-Avenasterol <=> 5-Dehydroavenasterol. Delta7-Avenasterol + 2 Ferrocytochrome b5 + Oxygen + 2 H+ <=> 5-Dehydroavenasterol + 2 Ferricytochrome b5 + 2 H2O (R07486, EC 1.14.19.20). Catalysed by Delta7-sterol 5-desaturase: SC5D.
  5-Dehydroavenasterol <=> Isofucosterol (R07487, EC 1.3.1.21). Catalysed by 7-dehydrocholesterol reductase: DHCR7.
  Isofucosterol <=> beta-Sitosterol. Isofucosterol + NADPH + H+ <=> beta-Sitosterol + NADP+ (R07488, EC 1.3.1.-). Catalysed by Delta24-sterol reductase: DHCR24.
  Episterol <=> 5-Dehydroepisterol. Episterol + 2 Ferrocytochrome b5 + Oxygen + 2 H+ <=> 5-Dehydroepisterol + 2 Ferricytochrome b5 + 2 H2O (R07491, EC 1.14.19.20). Catalysed by Delta7-sterol 5-desaturase: SC5D.
  5-Dehydroepisterol <=> 24-Methylenecholesterol (R07492, EC 1.3.1.21). Catalysed by 7-dehydrocholesterol reductase: DHCR7.
  24-Methylenecholesterol <=> Campesterol. 24-Methylenecholesterol + NADPH + H+ <=> Campesterol + NADP+ (R07493, EC 1.3.1.-). Catalysed by Delta24-sterol reductase: DHCR24.
  (3S)-Citramalyl-CoA <=> Acetyl-CoA + Pyruvate (R00237, EC 4.1.3.25). Catalysed by (S)-citramalyl-CoA lyase: CLYBL (104517280).
  OPC8-CoA <=> trans-2-Enoyl-OPC8-CoA. OPC8-CoA + FAD <=> trans-2-Enoyl-OPC8-CoA + FADH2 (R07888, EC 1.3.3.6). Catalysed by acyl-CoA oxidase: ACOX3, ACOX1.
  3-Oxo-OPC8-CoA <=> OPC6-CoA. OPC6-CoA + Acetyl-CoA <=> CoA + 3-Oxo-OPC8-CoA (R07891, EC 2.3.1.16). Catalysed by acetyl-CoA acyltransferase 1: ACAA1.
  OPC6-CoA <=> trans-2-Enoyl-OPC6-CoA. OPC6-CoA + FAD <=> trans-2-Enoyl-OPC6-CoA + FADH2 (R07892, EC 1.3.3.6). Catalysed by acyl-CoA oxidase: ACOX3, ACOX1.
  3-Oxo-OPC6-CoA <=> OPC4-CoA. OPC4-CoA + Acetyl-CoA <=> CoA + 3-Oxo-OPC6-CoA (R07895, EC 2.3.1.16). Catalysed by acetyl-CoA acyltransferase 1: ACAA1.
  OPC4-CoA <=> trans-2-Enoyl-OPC4-CoA. OPC4-CoA + FAD <=> trans-2-Enoyl-OPC4-CoA + FADH2 (R07896, EC 1.3.3.6). Catalysed by acyl-CoA oxidase: ACOX3, ACOX1.
  3-Oxo-OPC4-CoA <=> (+)-7-Isojasmonic acid CoA. (+)-7-Isojasmonic acid CoA + Acetyl-CoA <=> CoA + 3-Oxo-OPC4-CoA (R07899, EC 2.3.1.16). Catalysed by acetyl-CoA acyltransferase 1: ACAA1.
  Citrate <=> Acetyl-CoA. ATP + Citrate + CoA <=> ADP + Orthophosphate + Acetyl-CoA + Oxaloacetate (R00352, EC 2.3.3.8). Catalysed by ATP citrate (pro-S)-lyase: ACLY (104511542).
  (2S)-Ethylmalonyl-CoA <=> (2R)-Ethylmalonyl-CoA (R09979, EC 5.1.99.1). Catalysed by methylmalonyl-CoA/ethylmalonyl-CoA epimerase: MCEE.
  2-Oxoglutarate <=> L-Glutamate. L-Glutamate + NADP+ + H2O <=> 2-Oxoglutarate + Ammonia + NADPH + H+ (R00248, EC 1.4.1.3). Catalysed by glutamate dehydrogenase (NAD(P)+): 104503453, 104508042.
  D-Erythrose 4-phosphate + Glycerone phosphate <=> Sedoheptulose 1,7-bisphosphate. Sedoheptulose 1,7-bisphosphate <=> Glycerone phosphate + D-Erythrose 4-phosphate (R01829, EC 4.1.2.13). Catalysed by fructose-bisphosphate aldolase, class I: ALDOB, 104516146.
  Dihydrofolate <=> Tetrahydrofolate. Tetrahydrofolate + NAD+ <=> Dihydrofolate + NADH + H+ (R00936, EC 1.5.1.3). Catalysed by dihydrofolate reductase: 104516250.
  Dihydrofolate <=> Tetrahydrofolate. Tetrahydrofolate + NADP+ <=> Dihydrofolate + NADPH + H+ (R00939, EC 1.5.1.3). Catalysed by dihydrofolate reductase: 104516250.
  3-Methyl-2-oxobutanoic acid <=> L-Valine. L-Valine + 2-Oxoglutarate <=> 3-Methyl-2-oxobutanoic acid + L-Glutamate (R01214, EC 2.6.1.42). Catalysed by branched-chain amino acid aminotransferase: BCAT1.
  (S)-3-Methyl-2-oxopentanoic acid <=> L-Isoleucine. L-Isoleucine + 2-Oxoglutarate <=> (S)-3-Methyl-2-oxopentanoic acid + L-Glutamate (R02199, EC 2.6.1.42). Catalysed by branched-chain amino acid aminotransferase: BCAT1.
  D-Glycerate <=> 2-Phospho-D-glycerate. D-Glycerate + ATP <=> 2-Phospho-D-glycerate + ADP (R08572, EC 2.7.1.165). Catalysed by glycerate 2-kinase: GLYCTK (104508354).
  Malonyl-[acp] methyl ester <=> 3-Ketoglutaryl-[acp] methyl ester. Malonyl-[acp] methyl ester + Malonyl-[acyl-carrier protein] <=> 3-Ketoglutaryl-[acp] methyl ester + CO2 + Acyl-carrier protein (R10115, EC 2.3.1.179). Catalysed by 3-oxoacyl-[acyl-carrier-protein] synthase II: OXSM.
  Glutaryl-[acp] methyl ester <=> 3-Ketopimeloyl-[acp] methyl ester. Glutaryl-[acp] methyl ester + Malonyl-[acyl-carrier protein] <=> 3-Ketopimeloyl-[acp] methyl ester + CO2 + Acyl-carrier protein (R10119, EC 2.3.1.179). Catalysed by 3-oxoacyl-[acyl-carrier-protein] synthase II: OXSM.
  alpha-D-Sedoheptulopyranose 7-phosphate <=> 2-epi-5-epi-Valiolone. alpha-D-Sedoheptulopyranose 7-phosphate <=> 2-epi-5-epi-Valiolone + Orthophosphate (R10937, EC 4.2.3.152). Catalysed by 2-epi-5-epi-valiolone synthase: 104510749.
  Dodecanoyl-[acyl-carrier protein] <=> Dodecanoic acid. Dodecanoyl-[acyl-carrier protein] + H2O <=> Acyl-carrier protein + Dodecanoic acid (R04014, EC 3.1.2.21). Catalysed by medium-chain acyl-[acyl-carrier-protein] hydrolase: OLAH (104502497).
  Uridine <=> alpha-D-Ribose 1-phosphate. Uridine + Orthophosphate <=> Uracil + alpha-D-Ribose 1-phosphate (R01876, EC 2.4.2.3). Catalysed by uridine phosphorylase: UPP1 (104510432).
  Riboflavin <=> FMN. ATP + Riboflavin <=> ADP + FMN (R00549, EC 2.7.1.26). Catalysed by riboflavin kinase: 104505872, 104511413.
  FMN <=> FAD. ATP + FMN <=> Diphosphate + FAD (R00161, EC 2.7.7.2). Catalysed by FAD synthetase: FLAD1 (104505828).
  5-Methoxy-2-methyl-3-(all-trans-polyprenyl)benzene-1,4-diol <=> 3-Demethylubiquinol. 5-Methoxy-2-methyl-3-(all-trans-polyprenyl)benzene-1,4-diol + Reduced acceptor + Oxygen <=> 3-Demethylubiquinol + Acceptor + H2O (R12067, EC 1.14.99.60). Catalysed by 3-demethoxyubiquinol 3-hydroxylase: COQ7.
  L-Cystathionine <=> L-Homocysteine. L-Cystathionine + H2O <=> L-Homocysteine + Ammonia + Pyruvate (R01286, EC 4.4.1.13). Catalysed by kynurenine---oxoglutarate transaminase / cysteine-S-conjugate beta-lyase / glutamine---phenylpyruvate transaminase: KYAT3 (104506650), KYAT1 (104510044).
  L-Homocysteine <=> L-Methionine. 5-Methyltetrahydrofolate + L-Homocysteine <=> Tetrahydrofolate + L-Methionine (R00946, EC 2.1.1.13). Catalysed by 5-methyltetrahydrofolate--homocysteine methyltransferase: MTR (104512422).
  Cob(II)yrinate a,c diamide <=> Adenosyl cobyrinate a,c diamide. 2 ATP + 2 Cob(II)yrinate a,c diamide + [Reduced NADPH---hemoprotein reductase] <=> 2 Triphosphate + 2 Adenosyl cobyrinate a,c diamide + [Oxidized NADPH---hemoprotein reductase] (R12184, EC 2.5.1.17). Catalysed by cob(I)alamin adenosyltransferase: MMAB (104506342).
  Heparan sulfate <=> (GlcA)2 (GlcN)1 (GlcNAc)1 (LIdoA)1 (S)4. Heparan sulfate + H2O <=> Heparan sulfate + G13034 (R07811, EC 3.2.1.166, 3.2.1.-). Catalysed by heparanase: HPSE (104514871); heparanase 2: HPSE2 (104511780).
  (GlcA)2 (GlcN)1 (GlcNAc)1 (LIdoA)1 (S)4 <=> (GlcA)2 (GlcN)1 (GlcNAc)1 (LIdoA)1 (S)3. G13034 + H2O <=> G13035 + Sulfate (R07812, EC 3.1.6.13). Catalysed by iduronate 2-sulfatase: IDS.
  (GlcA)2 (GlcN)1 (GlcNAc)1 (LIdoA)1 (S)3 <=> (GlcA)2 (GlcN)1 (GlcNAc)1 (S)3. G13035 + H2O <=> G13036 + L-Iduronic acid (R07813, EC 3.2.1.76). Catalysed by L-iduronidase: IDUA.
  (GlcA)1 (GlcNAc)1 (S)1 <=> (GlcA)1 (GlcNAc)1. G09660 + H2O <=> G02632 + Sulfate (R07819, EC 3.1.6.14). Catalysed by N-acetylglucosamine-6-sulfatase: GNS.
  5-Carboxy-2-pentenoyl-CoA <=> (3S)-3-Hydroxyadipyl-CoA. 5-Carboxy-2-pentenoyl-CoA + H2O <=> (3S)-3-Hydroxyadipyl-CoA (R06942, EC 4.2.1.17). Catalysed by enoyl-CoA hydratase / 3-hydroxyacyl-CoA dehydrogenase / 3,2-trans-enoyl-CoA isomerase: EHHADH.
  (3S)-3-Hydroxyadipyl-CoA <=> 3-Oxoadipyl-CoA. (3S)-3-Hydroxyadipyl-CoA + NAD+ <=> 3-Oxoadipyl-CoA + NADH + H+ (R06941, EC 1.1.1.35). Catalysed by 3-hydroxyacyl-CoA dehydrogenase: HADH; enoyl-CoA hydratase / 3-hydroxyacyl-CoA dehydrogenase / 3,2-trans-enoyl-CoA isomerase: EHHADH.
  Nicotinate D-ribonucleotide <=> Deamino-NAD+. ATP + Nicotinate D-ribonucleotide <=> Diphosphate + Deamino-NAD+ (R03005, EC 2.7.7.1, 2.7.7.18). Catalysed by nicotinamide mononucleotide adenylyltransferase: NMNAT1 (104510689), NMNAT3 (104511888), NMNAT2 (104517103).
  D-Fructose 6-phosphate <=> D-Mannose 6-phosphate. D-Mannose 6-phosphate <=> D-Fructose 6-phosphate (R00772, EC 5.3.1.8). Catalysed by mannose-6-phosphate isomerase: MPI (104510172).
  Oxaloacetate <=> L-Aspartate. L-Aspartate + 2-Oxoglutarate <=> Oxaloacetate + L-Glutamate (R00355, EC 2.6.1.1). Catalysed by aspartate aminotransferase, cytoplasmic: GOT1; aspartate aminotransferase, mitochondrial: GOT2.
  Pyruvate <=> L-Alanine. L-Alanine + 2-Oxoglutarate <=> Pyruvate + L-Glutamate (R00258, EC 2.6.1.2). Catalysed by alanine transaminase: GPT2 (104503819).
  Glycine <=> 5-Aminolevulinate. Succinyl-CoA + Glycine <=> 5-Aminolevulinate + CoA + CO2 (R00830, EC 2.3.1.37). Catalysed by 5-aminolevulinate synthase: ALAS1 (104503683).
  (R)-4'-Phosphopantothenoyl-L-cysteine <=> Pantetheine 4'-phosphate. (R)-4'-Phosphopantothenoyl-L-cysteine <=> Pantetheine 4'-phosphate + CO2 (R03269, EC 4.1.1.36). Catalysed by phosphopantothenoylcysteine decarboxylase: PPCDC (104512034).
  7,8-Dihydroneopterin 3'-triphosphate <=> 6-Carboxy-5,6,7,8-tetrahydropterin. 7,8-Dihydroneopterin 3'-triphosphate + H2O <=> 6-Carboxy-5,6,7,8-tetrahydropterin + Acetaldehyde + Triphosphate (R09959, EC 4.1.2.50). Catalysed by 6-pyruvoyltetrahydropterin/6-carboxytetrahydropterin synthase: PTS.
  Acetate <=> Acetyl-CoA. ATP + Acetate + CoA <=> AMP + Diphosphate + Acetyl-CoA (R00235, EC 6.2.1.1). Catalysed by acetyl-CoA synthetase: ACSS1 (104506180), ACSS2 (104508501), 104515560.
  2-Oxo-3-hydroxy-4-phosphobutanoate <=> O-Phospho-4-hydroxy-L-threonine. O-Phospho-4-hydroxy-L-threonine + 2-Oxoglutarate <=> 2-Oxo-3-hydroxy-4-phosphobutanoate + L-Glutamate (R05085, EC 2.6.1.52). Catalysed by phosphoserine aminotransferase: PSAT1.
  Thiamin monophosphate <=> Thiamine. Thiamin monophosphate + H2O <=> Thiamine + Orthophosphate (R02135, EC 3.1.3.2). Catalysed by low molecular weight phosphotyrosine protein phosphatase: ACP1 (104505052).
  L-Tryptophan <=> Tryptamine. L-Tryptophan <=> Tryptamine + CO2 (R00685, EC 4.1.1.105, 4.1.1.28). Catalysed by aromatic-L-amino-acid/L-tryptophan decarboxylase: DDC.
  2-trans,6-trans-Farnesal <=> Farnesoic acid. 2-trans,6-trans-Farnesal + NAD+ + H2O <=> Farnesoic acid + NADH + H+ (R08146, EC 1.2.1.3). Catalysed by aldehyde dehydrogenase (NAD+): ALDH2.
  (S)-Dihydroorotate <=> Orotate. (S)-Dihydroorotate + Quinone <=> Orotate + Hydroquinone (R01868, EC 1.3.5.2). Catalysed by dihydroorotate dehydrogenase: DHODH (104511214).
  Orotate + 5-Phospho-alpha-D-ribose 1-diphosphate <=> Orotidine 5'-phosphate. Orotidine 5'-phosphate + Diphosphate <=> Orotate + 5-Phospho-alpha-D-ribose 1-diphosphate (R01870, EC 2.4.2.10). Catalysed by uridine monophosphate synthetase: UMPS (104505882).
  Orotidine 5'-phosphate <=> UMP. Orotidine 5'-phosphate <=> UMP + CO2 (R00965, EC 4.1.1.23). Catalysed by uridine monophosphate synthetase: UMPS.
  Urate <=> 5-Hydroxyisourate. Urate + Oxygen + H2O <=> 5-Hydroxyisourate + Hydrogen peroxide (R02106, EC 1.7.3.3). Catalysed by urate oxidase: 104506561.
  L-Threonine <=> 2-Oxobutanoate. L-Threonine <=> 2-Oxobutanoate + Ammonia (R00996, EC 4.3.1.19). Catalysed by threonine dehydratase: SRR (104509285).
  L-Tyrosine <=> Tyramine. L-Tyrosine <=> Tyramine + CO2 (R00736, EC 4.1.1.28). Catalysed by aromatic-L-amino-acid/L-tryptophan decarboxylase: DDC.
  Ammonia <=> L-Glutamine. ATP + L-Glutamate + Ammonia <=> ADP + Orthophosphate + L-Glutamine (R00253, EC 6.3.1.2). Catalysed by glutamine synthetase: 104505630, GLUL (104512049).
  (2R)-3-Sulfolactate <=> 3-Sulfopyruvate. (2R)-3-Sulfolactate + NAD+ <=> 3-Sulfopyruvate + NADH + H+ (R07136, EC 1.1.1.37). Catalysed by malate dehydrogenase: MDH1.
  L-Aspartate <=> beta-Alanine. L-Aspartate <=> beta-Alanine + CO2 (R00489, EC 4.1.1.11, 4.1.1.15). Catalysed by glutamate decarboxylase: GAD1, 104514094; sulfinoalanine decarboxylase / aspartate 1-decarboxylase: GADL1 (104511088).
  Pantothenate <=> D-4'-Phosphopantothenate. ATP + Pantothenate <=> ADP + D-4'-Phosphopantothenate (R03018, EC 2.7.1.33). Catalysed by type II pantothenate kinase: PANK2 (104503441), PANK3 (104504782), PANK1 (104504824).
  (GlcNAc)2 (Man)9 (Asn)1 <=> (GlcNAc)2 (Man)8 (Asn)1. H2O + G00011 <=> D-Mannose + G10694 (R06722, EC 3.2.1.209). Catalysed by endoplasmic reticulum Man9GlcNAc2 1,2-alpha-mannosidase: MAN1B1 (104514332).
  (GlcNAc)2 (Man)8 (Asn)1 <=> (GlcNAc)2 (Man)5 (Asn)1. G10694 + 3 H2O <=> G00012 + 3 D-Mannose (R12479, EC 3.2.1.113). Catalysed by mannosyl-oligosaccharide alpha-1,2-mannosidase: MAN1C1 (104511328).
  Acetoacetate <=> (R)-3-Hydroxybutanoate. (R)-3-Hydroxybutanoate + NAD+ <=> Acetoacetate + NADH + H+ (R01361, EC 1.1.1.30). Catalysed by 3-hydroxybutyrate dehydrogenase: BDH1 (104510860), 104513682.
  UDP-glucose <=> Amylose. UDP-glucose + Amylose <=> UDP + Amylose (R00292, EC 2.4.1.11, 2.4.1.242). Catalysed by glycogenin: GYG1 (104513365), 104514182.
  L-Serine <=> Pyruvate. L-Serine <=> Pyruvate + Ammonia (R00220, EC 4.3.1.19). Catalysed by threonine dehydratase: SRR.
  Spermine <=> 3-Aminopropanal. Spermine + Oxygen + H2O <=> Spermidine + 3-Aminopropanal + Hydrogen peroxide (R09076, EC 1.5.3.16). Catalysed by spermine oxidase: SMOX (104503164).
  3-Aminopropanal <=> beta-Alanine. 3-Aminopropanal + NAD+ + H2O <=> beta-Alanine + NADH + H+ (R00904, EC 1.2.1.3, 1.2.1.5). Catalysed by aldehyde dehydrogenase (NAD+): ALDH2; aldehyde dehydrogenase (NAD(P)+): 104509575; aldehyde dehydrogenase family 9 member A1: ALDH9A1; aldehyde dehydrogenase family 7 member A1: ALDH7A1.
  dTDP-glucose <=> dTDP-4-oxo-6-deoxy-D-glucose. dTDP-glucose <=> dTDP-4-oxo-6-deoxy-D-glucose + H2O (R06513, EC 4.2.1.46). Catalysed by dTDP-glucose 4,6-dehydratase: TGDS (104510745).
  N-Acetyl-alpha-D-galactosamine 1-phosphate <=> UDP-N-acetyl-D-galactosamine. UTP + N-Acetyl-alpha-D-galactosamine 1-phosphate <=> Diphosphate + UDP-N-acetyl-D-galactosamine (R10183, EC 2.7.7.83). Catalysed by UDP-N-acetylglucosamine/UDP-N-acetylgalactosamine diphosphorylase: UAP1L1, UAP1.
  S-Adenosyl-L-homocysteine <=> L-Homocysteine. S-Adenosyl-L-homocysteine + H2O <=> Adenosine + L-Homocysteine (R00192, EC 3.13.2.1). Catalysed by adenosylhomocysteinase: AHCY (104504107), AHCYL1 (104513338).
  (S)-Malate <=> Pyruvate + CO2. (S)-Malate + NADP+ <=> Pyruvate + CO2 + NADPH + H+ (R00216, EC 1.1.1.40). Catalysed by malate dehydrogenase (oxaloacetate-decarboxylating)(NADP+): 104514319.
  Sulfate <=> Adenylyl sulfate. ATP + Sulfate <=> Diphosphate + Adenylyl sulfate (R00529, EC 2.7.7.4). Catalysed by 3'-phosphoadenosine 5'-phosphosulfate synthase: PAPSS1 (104510794), PAPSS2 (104513161).
  Adenylyl sulfate <=> 3'-Phosphoadenylyl sulfate. ATP + Adenylyl sulfate <=> ADP + 3'-Phosphoadenylyl sulfate (R00509, EC 2.7.1.25). Catalysed by 3'-phosphoadenosine 5'-phosphosulfate synthase: PAPSS1, PAPSS2.
  2,5-Dioxopentanoate <=> 2-Oxoglutarate. 2,5-Dioxopentanoate + NADP+ + H2O <=> 2-Oxoglutarate + NADPH + H+ (R00264, EC 1.2.1.3). Catalysed by aldehyde dehydrogenase (NAD+): ALDH2.
  Phenylpyruvate <=> L-Phenylalanine. L-Phenylalanine + 2-Oxoglutarate <=> Phenylpyruvate + L-Glutamate (R00694, EC 2.6.1.1, 2.6.1.5). Catalysed by tyrosine aminotransferase: TAT; aspartate aminotransferase, cytoplasmic: GOT1; aspartate aminotransferase, mitochondrial: GOT2.
  Vitamin D3 <=> Calcidiol. Calcidiol + [Oxidized NADPH---hemoprotein reductase] + H2O <=> Vitamin D3 + [Reduced NADPH---hemoprotein reductase] + Oxygen (R03611, EC 1.14.14.24). Catalysed by vitamin D 25-hydroxylase: 104504787.
  Dihydrolipoylprotein <=> Enzyme N6-(dihydrolipoyl)lysine. Dihydrolipoylprotein + Lipoyl-carrier protein E2 <=> Glycine cleavage system H + Enzyme N6-(dihydrolipoyl)lysine (R12432, EC 2.3.1.204). Catalysed by lipoyltransferase 1: LIPT1.
  L-Glutamate 5-semialdehyde <=> L-Glutamate. L-Glutamate 5-semialdehyde + NADP+ + H2O <=> L-Glutamate + NADPH + H+ (R13148, EC 1.2.1.88). Catalysed by 1-pyrroline-5-carboxylate dehydrogenase: ALDH4A1 (104512450).
  D-Mannose 6-phosphate <=> 3-Deoxy-D-glycero-D-galacto-non-2-ulopyranosonate 9-phosphate. Phosphoenolpyruvate + D-Mannose 6-phosphate + H2O <=> 3-Deoxy-D-glycero-D-galacto-non-2-ulopyranosonate 9-phosphate + Orthophosphate (R11439, EC 2.5.1.132). Catalysed by sialic acid synthase: NANS.
  3-Deoxy-D-glycero-D-galacto-non-2-ulopyranosonate <=> CMP-3-deoxy-D-glycero-D-galacto-non-2-ulopyranosonate. CTP + 3-Deoxy-D-glycero-D-galacto-non-2-ulopyranosonate <=> Diphosphate + CMP-3-deoxy-D-glycero-D-galacto-non-2-ulopyranosonate (R11441, EC 2.7.7.92). Catalysed by N-acylneuraminate/3-deoxy-D-glycero-D-galacto-nononate cytidylyltransferase: CMAS.
  UDP-glucuronate <=> UDP-D-xylose. UDP-glucuronate <=> UDP-D-xylose + CO2 (R01384, EC 4.1.1.35). Catalysed by UDP-glucuronate decarboxylase: UXS1 (104503981).
  Sphingosine 1-phosphate <=> Ethanolamine phosphate. Sphingosine 1-phosphate <=> Ethanolamine phosphate + Hexadecenal (R06516, EC 4.1.2.27). Catalysed by sphinganine-1-phosphate aldolase: SGPL1 (104502559).
  Lactosylceramide <=> Globotriaosylceramide. UDP-D-galactose + Lactosylceramide <=> UDP + Globotriaosylceramide (R05960, EC 2.4.1.228). Catalysed by lactosylceramide 4-alpha-galactosyltransferase: A4GALT (104511676).
  Lc3Cer <=> Paragloboside. UDP-D-galactose + Lc3Cer <=> UDP + Paragloboside (R05977, EC 2.4.1.275, 2.4.1.-). Catalysed by beta-1,4-galactosyltransferase 3: B4GALT3; beta-1,4-galactosyltransferase 4: B4GALT4 (104515315).
  GDP-4-dehydro-6-deoxy-D-mannose <=> GDP-L-fucose. GDP-L-fucose + NADP+ <=> GDP-4-dehydro-6-deoxy-D-mannose + NADPH + H+ (R05692, EC 1.1.1.271). Catalysed by GDP-L-fucose synthase: GFUS (104511948).
  L-Fucose 1-phosphate <=> GDP-L-fucose. GTP + L-Fucose 1-phosphate <=> Diphosphate + GDP-L-fucose (R01951, EC 2.7.7.30). Catalysed by fucose-1-phosphate guanylyltransferase: FPGT (104513981).
  Hexadecanoic acid <=> Palmitoyl-CoA. ATP + Hexadecanoic acid + CoA <=> AMP + Palmitoyl-CoA + Diphosphate (R01280, EC 6.2.1.3). Catalysed by long-chain-fatty-acid---CoA ligase: ACSL5 (104507023), ACSL3 (104512030), ACSL6 (104512687), 104513907, ACSL1 (104515148); long-chain-fatty-acid---CoA ligase: ACSBG2 (104511593), ACSBG1 (104517126).
  Ubiquinone + NADH + H+ => Ubiquinol + NAD+. Ubiquinone + NADH + H+ + 4 H+ <=> Ubiquinol + NAD+ + 4 H+ (R11945, EC 7.1.1.2). Catalysed by NADH dehydrogenase (ubiquinone) Fe-S protein 1: NDUFS1 (104503301); NADH dehydrogenase (ubiquinone) Fe-S protein 3: NDUFS3 (104503714).
  Ubiquinone + Succinate <=> Ubiquinol + Fumarate (R13223, EC 1.3.5.1). Catalysed by succinate dehydrogenase (ubiquinone) flavoprotein subunit: SDHA; succinate dehydrogenase (ubiquinone) iron-sulfur subunit: SDHB.
  D-Ribose 5-phosphate <=> 5-Phospho-alpha-D-ribose 1-diphosphate. ATP + D-Ribose 5-phosphate <=> AMP + 5-Phospho-alpha-D-ribose 1-diphosphate (R01049, EC 2.7.6.1). Catalysed by ribose-phosphate pyrophosphokinase: 104504798.
  (Glc)3 (GlcNAc)2 (Man)9 (PP-Dol)1 + Protein asparagine <=> Dolichyl diphosphate + (Glc)3 (GlcNAc)2 (Man)9 (Asn)1. Protein asparagine + G00008 <=> Dolichyl diphosphate + G00009 (R05976, EC 2.4.99.18). Catalysed by dolichyl-diphosphooligosaccharide---protein glycosyltransferase: STT3B (104515577); dolichyl-diphosphooligosaccharide---protein glycosyltransferase subunit 1 (ribophorin I): RPN1 (104514444); dolichyl-diphosphooligosaccharide---protein glycosyltransferase subunit 2 (ribophorin II): RPN2 (104503698); dolichyl-diphosphooligosaccharide---protein glycosyltransferase subunit DAD1/OST2: 104509568; dolichyl-diphosphooligosaccharide---protein glycosyltransferase subunit DDOST/WBP1: DDOST (104512176).
  ADP + Orthophosphate <=> ATP + H2O. ATP + H2O <=> ADP + Orthophosphate (R00086, EC 3.6.1.5, 3.6.1.-). Catalysed by adenosinetriphosphatase: ENTPD2 (104513366); apyrase: ENTPD8 (104506091), ENTPD1 (104513978), ENTPD3 (104513993), 104514408.
  Malonyl-[acyl-carrier protein] + Hexadecanoyl-[acp] <=> 3-Oxostearoyl-[acp]. Hexadecanoyl-[acp] + Malonyl-[acyl-carrier protein] <=> 3-Oxostearoyl-[acp] + Acyl-carrier protein + CO2 (R07762, EC 2.3.1.179, 2.3.1.199). Catalysed by 3-oxoacyl-[acyl-carrier-protein] synthase II: OXSM; elongation of very long chain fatty acids protein 6: 104516803.
  Octanoyl-[acp] <=> Octanoic acid. Octanoyl-[acp] + H2O <=> Acyl-carrier protein + Octanoic acid (R08157, EC 3.1.2.21). Catalysed by medium-chain acyl-[acyl-carrier-protein] hydrolase: OLAH.
  Decanoyl-[acp] <=> Decanoic acid. Decanoyl-[acp] + H2O <=> Acyl-carrier protein + Decanoic acid (R08158, EC 3.1.2.21). Catalysed by medium-chain acyl-[acyl-carrier-protein] hydrolase: OLAH.
  Tetradecanoyl-[acp] <=> Tetradecanoic acid. Tetradecanoyl-[acp] + H2O <=> Acyl-carrier protein + Tetradecanoic acid (R08159, EC 3.1.2.14). Catalysed by fatty acid synthase, animal type: FASN.
  Hexadecanoyl-[acp] <=> Hexadecanoic acid. Hexadecanoyl-[acp] + H2O <=> Acyl-carrier protein + Hexadecanoic acid (R01706, EC 2.3.1.85). Catalysed by fatty acid synthase, animal type: FASN.
  Hexadecanoic acid <=> Palmitoyl-CoA. Palmitoyl-CoA + H2O <=> CoA + Hexadecanoic acid (R01274, EC 3.1.2.2, 3.1.2.22). Catalysed by palmitoyl-protein thioesterase: PPT1 (104503621); acyl-coenzyme A thioesterase 7: ACOT7 (104516796).
  Links Retinyl palmitate and Hexadecanoic acid + Retinol. Retinyl palmitate + H2O <=> Retinol + Hexadecanoic acid (R02368, EC 3.1.1.-). Catalysed by patatin-like phospholipase domain-containing protein 4: PNPLA4 (104504521).
  Retinol <=> Retinal. Retinol + NAD+ <=> Retinal + NADH + H+ (R02124, EC 1.1.1.1, 1.1.1.105). Catalysed by S-(hydroxymethyl)glutathione dehydrogenase / alcohol dehydrogenase: 104508885; retinol dehydrogenase / 3alpha-hydroxysteroid dehydrogenase: DHRS9; retinol dehydrogenase 16: 104511085; alcohol dehydrogenase 1/7: 104504388; all-trans-retinol dehydrogenase (NAD+): SDR16C5 (104513055); dehydrogenase/reductase SDR family member 7C: DHRS7C (104505662).
  Retinal <=> beta-Carotene. beta-Carotene + Oxygen <=> 2 Retinal (R00032, EC 1.13.11.63). Catalysed by beta-carotene 15,15'-dioxygenase: BCO1 (104516647).
  Retinal <=> Retinoate. Retinal + NAD+ + H2O <=> Retinoate + NADH + H+ (R02123, EC 1.2.1.36). Catalysed by retinal dehydrogenase: 104504311, ALDH1A3 (104516057), 104516714.
